NAD metabolism in Escherichia coli P02997067 6
Subsystem of AGORA2 Escherichia coli P02997067 6, a genome-scale metabolic model of Escherichia coli P02997067 6, version 2.01. It holds 18 reactions and 16 genes.

1. L-aspartate oxidase (ASPO1), EC 1.4.3.16
   L-aspartate + Water + O2 => Hydrogen peroxide + Ammonium + Oxaloacetate  (cytosol)
   Genes: ECP029970676_RS17615

2. L-aspartate oxidase (ASPO5), EC 1.4.3.16
   L-aspartate + Fumarate => proton + Iminoaspartate + Succinate  (cytosol)

3. quinolinate synthase (QULNS), EC 4.1.99.-
   Dihydroxyacetone phosphate + Iminoaspartate => 2 Water + hydrogenphosphate + quinolinate(2-)  (cytosol)
   Genes: 1116131.3.1746.peg

4. Nicotinate-Nucleotide Diphosphorylase (Carboxylating) (NNDPR), EC 2.4.2.19
   2 proton + 5-Phospho-alpha-D-ribose 1-diphosphate + quinolinate(2-) => Carbon dioxide + Nicotinate D-ribonucleotide + Diphosphate  (cytosol)
   Genes: 1116131.3.533.peg

5. Nicotinate-Nucleotide Adenylyltransferase (NNATr), EC 2.7.7.1, 2.7.7.18
   ATP + proton + Nicotinate D-ribonucleotide => Deamino-NAD+ + Diphosphate  (cytosol)
   Genes: 1116131.3.1067_4.peg

6. NAD synthase (nh3) (NADS1), EC 6.3.1.5, 6.3.5.1
   ATP + Deamino-NAD+ + Ammonium => AMP + proton + Nicotinamide adenine dinucleotide + Diphosphate  (cytosol)
   Genes: 1116131.3.2500.peg

7. Nicotinate-nucleotide dimethylbenzimidazole phosphoribosyltransferase (NNDMBRT), EC 2.4.2.21
   5,6-Dimethylbenzimidazole + Nicotinate D-ribonucleotide => N1-(5-Phospho-alpha-D-ribosyl)-5,6-dimethylbenzimidazole + proton + Nicotinate  (cytosol)
   Genes: ECP029970676_RS14250

8. NAPRTase (NAPRT), EC 2.4.2.11
   proton + Nicotinate + 5-Phospho-alpha-D-ribose 1-diphosphate => Nicotinate D-ribonucleotide + Diphosphate  (cytosol)
   Genes: ECP029970676_RS07170

9. Nicotinate D-Ribonucleotide Phosphohydrolase (NT5C), EC 3.1.3.-, 3.1.3.5
   Water + Nicotinate D-ribonucleotide => Nicotinate D-ribonucleoside + hydrogenphosphate  (cytosol)
   Genes: ECP029970676_RS04830

10. nucleotide phosphatase (NP1_r), EC 2.4.2.1
   proton + Nicotinate + alpha-D-Ribose 1-phosphate <=> Nicotinate D-ribonucleoside + hydrogenphosphate  (cytosol)
   Genes: ECP029970676_RS28005

11. L-aspartate oxidase (ASPO6), EC 1.4.3.16
   L-aspartate + O2 => Hydrogen peroxide + proton + Iminoaspartate  (cytosol)
   Genes: 1116131.3.3454.peg

12. NAD Kinase (NADK), EC 2.7.1.23
   ATP + Nicotinamide adenine dinucleotide => ADP + proton + Nicotinamide adenine dinucleotide phosphate  (cytosol)
   Genes: ECP029970676_RS18065

13. NAD kinase (dTTP) (NADK2), EC 2.7.1.23
   dTTP + Nicotinamide adenine dinucleotide => dTDP + proton + Nicotinamide adenine dinucleotide phosphate  (cytosol)
   Genes: ECP029970676_RS18065

14. nicotinamide-nucleotide adenylyltransferase (NMNAT), EC 2.7.7.1, 2.7.7.18
   ATP + proton + NMN => Nicotinamide adenine dinucleotide + Diphosphate  (cytosol)
   Genes: ECP029970676_RS28035

15. NMN phosphatase (NMNPH), EC 3.1.3.2
   ADP + proton + NMN => ATP + N-Ribosylnicotinamide  (cytosol)
   Genes: ECP029970676_RS28035

16. Purine-Nucleoside Phosphorylase (PNP), EC 2.4.2.-, 2.4.2.1
   hydrogenphosphate + N-Ribosylnicotinamide <=> proton + Nicotinamide + alpha-D-Ribose 1-phosphate  (cytosol)
   Genes: ECP029970676_RS28005

17. nicotinamidase (NNAM), EC 3.5.1.19
   Water + Nicotinamide => Nicotinate + Ammonium  (cytosol)
   Genes: ECP029970676_RS12965

18. NAD(P) transhydrogenase (B-specific) (THD1), EC 1.6.1.1
   Nicotinamide adenine dinucleotide + Nicotinamide adenine dinucleotide phosphate - reduced <=> Nicotinamide adenine dinucleotide - reduced + Nicotinamide adenine dinucleotide phosphate  (cytosol)
   Genes: ECP029970676_RS25495 or ECP029970676_RS12085 or ECP029970676_RS12080